One subsystem of Escherichia_coli_K12_SEED_model (Dordt-Statistics-Research/Bacterial-Code), a genome-scale metabolic model of Escherichia coli K-12: 248 reactions and 26 genes (part 2 of 2).
The model file names no subsystems; reactions are grouped by the subsystem or pathway that their identifiers have in BiGG, VMH, KEGG or MetaCyc, so a group may be only a fragment of its pathway.

reaction | equation | compartment | EC | gene rule | PMID
2 acyl glycerophospho ethanolamine acyltransferase n C16 1 | hexadecenoate + ATP + 2-Acyl-sn-glycero-3-phosphoethanolamine hexadec-9-enoyl → phosphatidylethanolamine dihexadec-9enoyl + AMP + PPi | cytosol_0 | 2.3.1.40 | fig|83333.1.peg.2789 | -
2 acyl glycerophospho glycerol acyltransferase n C16 1 | hexadecenoate + 2-Acyl-sn-glycero-3-phosphoglycerol hexadec-9-enoyl + ATP → Phosphatidylglycerol dihexadec-9-enoyl + AMP + PPi | cytosol_0 | 2.3.1.40 | fig|83333.1.peg.2789 | -
CustomReaction | H+ + Phosphate + Octadecanoyl-ACP → ACP + Octadecanoyl-phosphate (n-C18:0) | cytosol_0 | - | fig|83333.1.peg.1079 and fig|83333.1.peg.1075 | -
CustomReaction | Octadecanoyl-phosphate (n-C18:0) + H2O → 2 H+ + ocdca + Phosphate | cytosol_0 | - | fig|83333.1.peg.953 | -
2 acyl glycerophospho ethanolamine acyltransferase n C18 0 | ATP + 2-Acyl-sn-glycero-3-phosphoethanolamine (n-C18:0) + ocdca → AMP + phosphatidylethanolamine dioctadecanoyl + PPi | cytosol_0 | 2.3.1.40 | fig|83333.1.peg.2789 | -
2 acyl glycerophospho glycerol acyltransferase n C18 0 | ATP + 2-Acyl-sn-glycero-3-phosphoglycerol octadecanoyl + ocdca → AMP + Phosphatidylglycerol dioctadecanoyl + PPi | cytosol_0 | 2.3.1.40 | fig|83333.1.peg.2789 | -
CustomReaction | Octadecenoyl-ACP + H+ + Phosphate → ACP + Octadecanoyl-phosphate (n-C18:1) | cytosol_0 | - | fig|83333.1.peg.1079 and fig|83333.1.peg.1075 | -
CustomReaction | H2O + Octadecanoyl-phosphate (n-C18:1) → octadecenoate + 2 H+ + Phosphate | cytosol_0 | - | fig|83333.1.peg.953 | -
2 acyl glycerophospho ethanolamine acyltransferase n C18 1 | octadecenoate + ATP + 2-Acyl-sn-glycero-3-phosphoethanolamine octadec-11-enoyl → AMP + PPi + phosphatidylethanolamine dioctadec-11-enoyl | cytosol_0 | 2.3.1.40 | fig|83333.1.peg.2789 | -
2 acyl glycerophospho glycerol acyltransferase n C18 1 | 2-Acyl-sn-glycero-3-phosphoglycerol octadec-11-enoyl + octadecenoate + ATP → Phosphatidylglycerol dioctadec-11-enoyl + AMP + PPi | cytosol_0 | 2.3.1.40 | fig|83333.1.peg.2789 | -
CustomReaction | phosphatidylethanolamine dihexadecanoyl + applipoprotein → 2-Acyl-sn-glycero-3-phosphoethanolamine (n-C16:0) + Lipoprotein | periplasm | - | fig|83333.1.peg.658 and fig|83333.1.peg.1661 | -
aldose reductase acetol | NADH + Acetol + H+ → NAD + (R)-1,2-Propanediol | cytosol_0 | - | fig|83333.1.peg.3864 | -
sn Glycero 3 phosphocholine glycerophosphohydrolase | Glycerophosphocholine + H2O → Choline + Glycerol-3-phosphate + H+ | cytosol_0 | 3.1.4.2 | fig|83333.1.peg.3382 | -
CustomReaction | H2O + Glycerophosphocholine → Glycerol-3-phosphate + H+ + Choline | periplasm | 3.1.4.2, 3.1.4.46 | fig|83333.1.peg.2212 | -
Glycerophosphodiester phosphodiesterase Glycerophosphoserine | H2O + Glycerophosphoserine → Glycerol-3-phosphate + L-Serine + H+ | cytosol_0 | 3.1.4.46 | fig|83333.1.peg.3382 | -
CustomReaction | H2O + Glycerophosphoserine → L-Serine + Glycerol-3-phosphate + H+ | periplasm | 3.1.4.46 | fig|83333.1.peg.2212 | -
sn Glycero 3 phospho 1 inositol glycerophosphohydrolase | sn-glycero-3-Phospho-1-inositol + H2O → L-Inositol + Glycerol-3-phosphate + H+ | cytosol_0 | 3.1.4.44 | fig|83333.1.peg.3382 | -
CustomReaction | sn-glycero-3-Phospho-1-inositol + H2O → Glycerol-3-phosphate + L-Inositol + H+ | periplasm | 3.1.4.44 | fig|83333.1.peg.2212 | -
Lysophospholipase L2 2 acylglycerophosphotidate n C12 0 | 2-dodecanoyl-sn-glycerol 3-phosphate + H2O → ddca + Glycerol-3-phosphate + 2 H+ | cytosol_0 | 3.1.1.5 | fig|83333.1.peg.3752 | -
Lysophospholipase L2 2 acylglycerophosphotidate n C14 0 | 2-tetradecanoyl-sn-glycerol 3-phosphate + H2O → Myristic acid + Glycerol-3-phosphate + 2 H+ | cytosol_0 | 3.1.1.5 | fig|83333.1.peg.3752 | -
Lysophospholipase L2 2 acylglycerophosphotidate n C14 1 | H2O + 2-tetradec-7-enoyl-sn-glycerol 3-phosphate → tetradecenoate + Glycerol-3-phosphate + 2 H+ | cytosol_0 | 3.1.1.5 | fig|83333.1.peg.3752 | -
Lysophospholipase L2 2 acylglycerophosphotidate n C16 0 | H2O + 2-hexadecanoyl-sn-glycerol 3-phosphate → Glycerol-3-phosphate + 2 H+ + Palmitate | cytosol_0 | 3.1.1.5 | fig|83333.1.peg.3752 | -
Lysophospholipase L2 2 acylglycerophosphotidate n C16 1 | H2O + 2-hexadec-9-enoyl-sn-glycerol 3-phosphate → hexadecenoate + Glycerol-3-phosphate + 2 H+ | cytosol_0 | 3.1.1.5 | fig|83333.1.peg.3752 | -
Lysophospholipase L2 2 acylglycerophosphotidate n C18 0 | 2-octadecanoyl-sn-glycerol 3-phosphate + H2O → Glycerol-3-phosphate + 2 H+ + ocdca | cytosol_0 | 3.1.1.5 | fig|83333.1.peg.3752 | -
Lysophospholipase L2 2 acylglycerophosphotidate n C18 1 | H2O + 2-octadec-11-enoyl-sn-glycerol 3-phosphate → octadecenoate + Glycerol-3-phosphate + 2 H+ | cytosol_0 | 3.1.1.5 | fig|83333.1.peg.3752 | -
Lysophospholipase L2 2 acylglycerophosphoethanolamine n C12 0 | H2O + 2-Acyl-sn-glycero-3-phosphoethanolamine dodecanoyl → Glycerophosphoethanolamine + ddca + H+ | cytosol_0 | 3.1.1.5 | fig|83333.1.peg.3752 | -
Lysophospholipase L2 2 acylglycerophosphoethanolamine n C14 0 | H2O + 2-Acyl-sn-glycero-3-phosphoethanolamine tetradecanoyl → Myristic acid + Glycerophosphoethanolamine + H+ | cytosol_0 | 3.1.1.5 | fig|83333.1.peg.3752 | -
Lysophospholipase L2 2 acylglycerophosphoethanolamine n C14 1 | H2O + 2-Acyl-sn-glycero-3-phosphoethanolamine tetradec-7-enoyl → Glycerophosphoethanolamine + tetradecenoate + H+ | cytosol_0 | 3.1.1.5 | fig|83333.1.peg.3752 | -
Lysophospholipase L2 2 acylglycerophosphoethanolamine n C16 0 | H2O + 2-Acyl-sn-glycero-3-phosphoethanolamine (n-C16:0) → Glycerophosphoethanolamine + H+ + Palmitate | cytosol_0 | 3.1.1.5 | fig|83333.1.peg.3752 | -
Lysophospholipase L2 2 acylglycerophosphoethanolamine n C16 1 | H2O + 2-Acyl-sn-glycero-3-phosphoethanolamine hexadec-9-enoyl → Glycerophosphoethanolamine + hexadecenoate + H+ | cytosol_0 | 3.1.1.5 | fig|83333.1.peg.3752 | -
Lysophospholipase L2 2 acylglycerophosphoethanolamine n C18 0 | H2O + 2-Acyl-sn-glycero-3-phosphoethanolamine (n-C18:0) → Glycerophosphoethanolamine + H+ + ocdca | cytosol_0 | 3.1.1.5 | fig|83333.1.peg.3752 | -
Lysophospholipase L2 2 acylglycerophosphoethanolamine n C18 1 | H2O + 2-Acyl-sn-glycero-3-phosphoethanolamine octadec-11-enoyl → Glycerophosphoethanolamine + octadecenoate + H+ | cytosol_0 | 3.1.1.5 | fig|83333.1.peg.3752 | -
Lysophospholipase L2 2 acylglycerophosphoglycerol n C12 0 | H2O + 2-Acyl-sn-glycero-3-phosphoglycerol dodecanoyl → ddca + Glycerophosphoglycerol + H+ | cytosol_0 | 3.1.1.5 | fig|83333.1.peg.3752 | -
Lysophospholipase L2 2 acylglycerophosphoglycerol n C14 0 | H2O + 2-Acyl-sn-glycero-3-phosphoglycerol tetradecanoyl → Myristic acid + Glycerophosphoglycerol + H+ | cytosol_0 | 3.1.1.5 | fig|83333.1.peg.3752 | -
Lysophospholipase L2 2 acylglycerophosphoglycerol n C14 1 | H2O + 2-Acyl-sn-glycero-3-phosphoglycerol tetradec-7-enoyl → tetradecenoate + Glycerophosphoglycerol + H+ | cytosol_0 | 3.1.1.5 | fig|83333.1.peg.3752 | -
Lysophospholipase L2 2 acylglycerophosphoglycerol n C16 0 | H2O + 2-Acyl-sn-glycero-3-phosphoglycerol hexadecanoyl → Glycerophosphoglycerol + H+ + Palmitate | cytosol_0 | 3.1.1.5 | fig|83333.1.peg.3752 | -
Lysophospholipase L2 2 acylglycerophosphoglycerol n C16 1 | H2O + 2-Acyl-sn-glycero-3-phosphoglycerol hexadec-9-enoyl → hexadecenoate + Glycerophosphoglycerol + H+ | cytosol_0 | 3.1.1.5 | fig|83333.1.peg.3752 | -
Lysophospholipase L2 2 acylglycerophosphoglycerol n C18 0 | H2O + 2-Acyl-sn-glycero-3-phosphoglycerol octadecanoyl → Glycerophosphoglycerol + H+ + ocdca | cytosol_0 | 3.1.1.5 | fig|83333.1.peg.3752 | -
Lysophospholipase L2 2 acylglycerophosphoglycerol n C18 1 | H2O + 2-Acyl-sn-glycero-3-phosphoglycerol octadec-11-enoyl → octadecenoate + Glycerophosphoglycerol + H+ | cytosol_0 | 3.1.1.5 | fig|83333.1.peg.3752 | -
CustomReaction | Phosphatidylglycerophosphate didodecanoyl + H2O → Phosphate + Phosphatidylglycerol didodecanoyl | periplasm | 3.1.3.27 | fig|83333.1.peg.415 or fig|83333.1.peg.1265 | -
CustomReaction | 2 Phosphatidylglycerol didodecanoyl ⇌ Glycerol + cardiolipin tetradodecanoyl | periplasm | - | fig|83333.1.peg.775 or fig|83333.1.peg.1236 | -
CustomReaction | 2 Phosphatidylglycerol ditetradecanoyl ⇌ Glycerol + cardiolipin tetratetradecanoyl | periplasm | - | fig|83333.1.peg.1236 or fig|83333.1.peg.775 | -
CustomReaction | 2 Phosphatidylglycerol ditetradec-7-enoyl ⇌ Glycerol + cardiolipin tetratetradec-7-enoyl | periplasm | - | fig|83333.1.peg.775 or fig|83333.1.peg.1236 | -
CustomReaction | 2 Phosphatidylglycerol dihexadecanoyl ⇌ Glycerol + cardiolipin tetrahexadecanoyl | periplasm | - | fig|83333.1.peg.775 or fig|83333.1.peg.1236 | -
CustomReaction | 2 Phosphatidylglycerol dihexadec-9-enoyl ⇌ Glycerol + cardiolipin tetrahexadec-9-enoyl | periplasm | - | fig|83333.1.peg.1236 or fig|83333.1.peg.775 | -
CustomReaction | 2 Phosphatidylglycerol dioctadecanoyl ⇌ Glycerol + cardiolipin tetraoctadecanoyl | periplasm | - | fig|83333.1.peg.775 or fig|83333.1.peg.1236 | -
CustomReaction | 2 Phosphatidylglycerol dioctadec-11-enoyl ⇌ Glycerol + cardiolipin tetraoctadec-11-enoyl | periplasm | - | fig|83333.1.peg.775 or fig|83333.1.peg.1236 | -
CustomReaction | H2O + cardiolipin tetraoctadec-11-enoyl → 1,2-dioctadec-11-enoyl-sn-glycerol 3-phosphate + Phosphatidylglycerol dioctadec-11-enoyl + H+ | periplasm | - | unknown gene | -
CustomReaction | 1,2-dioctadec-11-enoyl-sn-glycerol 3-phosphate + H2O → Phosphate + 1,2-Diacyl-sn-glycerol dioctadec-11-enoyl | periplasm | - | fig|83333.1.peg.1265 | -
CustomReaction | 1,2-dioctadec-11-enoyl-sn-glycerol 3-phosphate + H2O → 2-octadec-11-enoyl-sn-glycerol 3-phosphate + octadecenoate | periplasm | - | fig|83333.1.peg.3746 | -
CustomReaction | 1,2-dioctadec-11-enoyl-sn-glycerol 3-phosphate + H2O → 1-octadec-11-enoyl-sn-glycerol 3-phosphate + H+ + octadecenoate | periplasm | - | fig|83333.1.peg.3746 | -
CustomReaction | 1-octadec-11-enoyl-sn-glycerol 3-phosphate + H2O → Glycerol-3-phosphate + H+ + octadecenoate | periplasm | - | fig|83333.1.peg.490 | -
CustomReaction | Phosphatidylglycerol dioctadec-11-enoyl + H2O → 2-Acyl-sn-glycero-3-phosphoglycerol octadec-11-enoyl + H+ + octadecenoate | periplasm | - | fig|83333.1.peg.3746 | -
CustomReaction | Phosphatidylglycerol dioctadec-11-enoyl + H2O → H+ + 1-Acyl-sn-glycero-3-phosphoglycerol octadec-11-enoyl + octadecenoate | periplasm | - | fig|83333.1.peg.3746 | -
CustomReaction | H2O + 1-Acyl-sn-glycero-3-phosphoglycerol octadec-11-enoyl → Glycerophosphoglycerol + H+ + octadecenoate | periplasm | - | fig|83333.1.peg.490 | -
CustomReaction | Glycerophosphoglycerol + H2O → Glycerol-3-phosphate + Glycerol + H+ | periplasm | 3.1.4.46 | fig|83333.1.peg.2212 | -
CustomReaction | H2O + cardiolipin tetraoctadecanoyl → 1,2-dioctadecanoyl-sn-glycerol 3-phosphate + H+ + Phosphatidylglycerol dioctadecanoyl | periplasm | - | unknown gene | -
CustomReaction | 1,2-dioctadecanoyl-sn-glycerol 3-phosphate + H2O → 1,2-Diacyl-sn-glycerol dioctadecanoyl + Phosphate | periplasm | - | fig|83333.1.peg.1265 | -
CustomReaction | 1,2-dioctadecanoyl-sn-glycerol 3-phosphate + H2O → ocdca + 2-octadecanoyl-sn-glycerol 3-phosphate | periplasm | 3.1.1.32 | fig|83333.1.peg.3746 | -
CustomReaction | 1,2-dioctadecanoyl-sn-glycerol 3-phosphate + H2O → 1-octadecanoyl-sn-glycerol 3-phosphate + ocdca + H+ | periplasm | 3.1.1.4 | fig|83333.1.peg.3746 | -
CustomReaction | 1-octadecanoyl-sn-glycerol 3-phosphate + H2O → Glycerol-3-phosphate + ocdca + H+ | periplasm | 3.1.1.5 | fig|83333.1.peg.490 | -
CustomReaction | H2O + Phosphatidylglycerol dioctadecanoyl → 2-Acyl-sn-glycero-3-phosphoglycerol octadecanoyl + ocdca + H+ | periplasm | - | fig|83333.1.peg.3746 | -
CustomReaction | H2O + Phosphatidylglycerol dioctadecanoyl → ocdca + H+ + 1-Acyl-sn-glycero-3-phosphoglycerol octadecanoyl | periplasm | - | fig|83333.1.peg.3746 | -
CustomReaction | H2O + 1-Acyl-sn-glycero-3-phosphoglycerol octadecanoyl → Glycerophosphoglycerol + ocdca + H+ | periplasm | - | fig|83333.1.peg.490 | -
CustomReaction | cardiolipin tetrahexadec-9-enoyl + H2O → 1,2-dihexadec-9-enoyl-sn-glycerol 3-phosphate + Phosphatidylglycerol dihexadec-9-enoyl + H+ | periplasm | - | unknown gene | -
CustomReaction | 1,2-dihexadec-9-enoyl-sn-glycerol 3-phosphate + H2O → 1,2-Diacyl-sn-glycerol dihexadec-9-enoyl + Phosphate | periplasm | - | fig|83333.1.peg.1265 | -
CustomReaction | 1,2-dihexadec-9-enoyl-sn-glycerol 3-phosphate + H2O → hexadecenoate + 2-hexadec-9-enoyl-sn-glycerol 3-phosphate | periplasm | - | fig|83333.1.peg.3746 | -
CustomReaction | 1,2-dihexadec-9-enoyl-sn-glycerol 3-phosphate + H2O → hexadecenoate + 1-hexadec-9-enoyl-sn-glycerol 3-phosphate + H+ | periplasm | - | fig|83333.1.peg.3746 | -
CustomReaction | 1-hexadec-9-enoyl-sn-glycerol 3-phosphate + H2O → hexadecenoate + Glycerol-3-phosphate + H+ | periplasm | - | fig|83333.1.peg.490 | -
CustomReaction | Phosphatidylglycerol dihexadec-9-enoyl + H2O → hexadecenoate + H+ + 2-Acyl-sn-glycero-3-phosphoglycerol hexadec-9-enoyl | periplasm | - | fig|83333.1.peg.3746 | -
CustomReaction | Phosphatidylglycerol dihexadec-9-enoyl + H2O → hexadecenoate + 1-Acyl-sn-glycero-3-phosphoglycerol hexadec-9-enoyl + H+ | periplasm | - | fig|83333.1.peg.3746 | -
CustomReaction | 1-Acyl-sn-glycero-3-phosphoglycerol hexadec-9-enoyl + H2O → hexadecenoate + Glycerophosphoglycerol + H+ | periplasm | - | fig|83333.1.peg.490 | -
CustomReaction | H2O + cardiolipin tetrahexadecanoyl → 1,2-dihexadecanoyl-sn-glycerol 3-phosphate + H+ + Phosphatidylglycerol dihexadecanoyl | periplasm | - | unknown gene | -
CustomReaction | 1,2-dihexadecanoyl-sn-glycerol 3-phosphate + H2O → Phosphate + 1,2-Diacyl-sn-glycerol dihexadecanoyl | periplasm | 3.1.3.4 | fig|83333.1.peg.1265 | -
CustomReaction | 1,2-dihexadecanoyl-sn-glycerol 3-phosphate + H2O → 2-hexadecanoyl-sn-glycerol 3-phosphate + Palmitate | periplasm | 3.1.1.32 | fig|83333.1.peg.3746 | -
CustomReaction | 1,2-dihexadecanoyl-sn-glycerol 3-phosphate + H2O → 1-hexadecanoyl-sn-glycerol 3-phosphate + H+ + Palmitate | periplasm | 3.1.1.4 | fig|83333.1.peg.3746 | -
CustomReaction | 1-hexadecanoyl-sn-glycerol 3-phosphate + H2O → Glycerol-3-phosphate + H+ + Palmitate | periplasm | 3.1.1.5 | fig|83333.1.peg.490 | -
CustomReaction | Phosphatidylglycerol dihexadecanoyl + applipoprotein → Lipoprotein + 2-Acyl-sn-glycero-3-phosphoglycerol hexadecanoyl | periplasm | - | fig|83333.1.peg.658 and fig|83333.1.peg.1661 | -
CustomReaction | H2O + Phosphatidylglycerol dihexadecanoyl → H+ + 2-Acyl-sn-glycero-3-phosphoglycerol hexadecanoyl + Palmitate | periplasm | - | fig|83333.1.peg.3746 | -
CustomReaction | H2O + Phosphatidylglycerol dihexadecanoyl → 1-Acyl-sn-glycero-3-phosphoglycerol hexadecanoyl + H+ + Palmitate | periplasm | - | fig|83333.1.peg.3746 | -
CustomReaction | 1-Acyl-sn-glycero-3-phosphoglycerol hexadecanoyl + H2O → Glycerophosphoglycerol + H+ + Palmitate | periplasm | - | fig|83333.1.peg.490 | -
CustomReaction | H2O + cardiolipin tetratetradec-7-enoyl → 1,2-ditetradec-7-enoyl-sn-glycerol 3-phosphate + Phosphatidylglycerol ditetradec-7-enoyl + H+ | periplasm | - | unknown gene | -
CustomReaction | 1,2-ditetradec-7-enoyl-sn-glycerol 3-phosphate + H2O → 1,2-Diacyl-sn-glycerol ditetradec-7-enoyl + Phosphate | periplasm | - | fig|83333.1.peg.1265 | -
CustomReaction | 1,2-ditetradec-7-enoyl-sn-glycerol 3-phosphate + H2O → tetradecenoate + 2-tetradec-7-enoyl-sn-glycerol 3-phosphate | periplasm | 3.1.1.32 | fig|83333.1.peg.3746 | -
CustomReaction | 1,2-ditetradec-7-enoyl-sn-glycerol 3-phosphate + H2O → H+ + tetradecenoate + 1-tetradec-7-enoyl-sn-glycerol 3-phosphate | periplasm | 3.1.1.4 | fig|83333.1.peg.3746 | -
CustomReaction | H2O + 1-tetradec-7-enoyl-sn-glycerol 3-phosphate → Glycerol-3-phosphate + H+ + tetradecenoate | periplasm | 3.1.1.5 | fig|83333.1.peg.490 | -
CustomReaction | Phosphatidylglycerol ditetradec-7-enoyl + H2O → H+ + 2-Acyl-sn-glycero-3-phosphoglycerol tetradec-7-enoyl + tetradecenoate | periplasm | - | fig|83333.1.peg.3746 | -
CustomReaction | Phosphatidylglycerol ditetradec-7-enoyl + H2O → H+ + 1-Acyl-sn-glycero-3-phosphoglycerol tetradec-7-enoyl + tetradecenoate | periplasm | - | fig|83333.1.peg.3746 | -
CustomReaction | H2O + 1-Acyl-sn-glycero-3-phosphoglycerol tetradec-7-enoyl → Glycerophosphoglycerol + H+ + tetradecenoate | periplasm | - | fig|83333.1.peg.490 | -
CustomReaction | H2O + cardiolipin tetratetradecanoyl → Phosphatidylglycerol ditetradecanoyl + 1,2-ditetradecanoyl-sn-glycerol 3-phosphate + H+ | periplasm | - | unknown gene | -
CustomReaction | 1,2-ditetradecanoyl-sn-glycerol 3-phosphate + H2O → 1,2-Diacyl-sn-glycerol ditetradecanoyl + Phosphate | periplasm | - | fig|83333.1.peg.1265 | -
CustomReaction | 1,2-ditetradecanoyl-sn-glycerol 3-phosphate + H2O → Myristic acid + 2-tetradecanoyl-sn-glycerol 3-phosphate | periplasm | 3.1.1.32 | fig|83333.1.peg.3746 | -
CustomReaction | 1,2-ditetradecanoyl-sn-glycerol 3-phosphate + H2O → H+ + Myristic acid + 1-tetradecanoyl-sn-glycerol 3-phosphate | periplasm | 3.1.1.4 | fig|83333.1.peg.3746 | -
CustomReaction | H2O + 1-tetradecanoyl-sn-glycerol 3-phosphate → Glycerol-3-phosphate + H+ + Myristic acid | periplasm | 3.1.1.5 | fig|83333.1.peg.490 | -
CustomReaction | Phosphatidylglycerol ditetradecanoyl + H2O → H+ + Myristic acid + 2-Acyl-sn-glycero-3-phosphoglycerol tetradecanoyl | periplasm | - | fig|83333.1.peg.3746 | -
CustomReaction | Phosphatidylglycerol ditetradecanoyl + H2O → H+ + Myristic acid + 1-Acyl-sn-glycero-3-phosphoglycerol tetradecanoyl | periplasm | - | fig|83333.1.peg.3746 | -
CustomReaction | H2O + 1-Acyl-sn-glycero-3-phosphoglycerol tetradecanoyl → Glycerophosphoglycerol + H+ + Myristic acid | periplasm | - | fig|83333.1.peg.490 | -
CustomReaction | cardiolipin tetradodecanoyl + H2O → H+ + 1,2-didodecanoyl-sn-glycerol 3-phosphate + Phosphatidylglycerol didodecanoyl | periplasm | - | unknown gene | -
CustomReaction | 1,2-didodecanoyl-sn-glycerol 3-phosphate + H2O → 1,2-Diacyl-sn-glycerol didodecanoyl + Phosphate | periplasm | - | fig|83333.1.peg.1265 | -
CustomReaction | 1,2-didodecanoyl-sn-glycerol 3-phosphate + H2O → 2-dodecanoyl-sn-glycerol 3-phosphate + ddca | periplasm | 3.1.1.32 | fig|83333.1.peg.3746 | -
CustomReaction | 1,2-didodecanoyl-sn-glycerol 3-phosphate + H2O → H+ + ddca + 1-dodecanoyl-sn-glycerol 3-phosphate | periplasm | 3.1.1.4 | fig|83333.1.peg.3746 | -
CustomReaction | H2O + 1-dodecanoyl-sn-glycerol 3-phosphate → Glycerol-3-phosphate + H+ + ddca | periplasm | 3.1.1.5 | fig|83333.1.peg.490 | -
CustomReaction | H2O + Phosphatidylglycerol didodecanoyl → H+ + 2-Acyl-sn-glycero-3-phosphoglycerol dodecanoyl + ddca | periplasm | - | fig|83333.1.peg.3746 | -
CustomReaction | H2O + Phosphatidylglycerol didodecanoyl → H+ + ddca + 1-Acyl-sn-glycero-3-phosphoglycerol dodecanoyl | periplasm | - | fig|83333.1.peg.3746 | -
CustomReaction | H2O + 1-Acyl-sn-glycero-3-phosphoglycerol dodecanoyl → Glycerophosphoglycerol + H+ + ddca | periplasm | - | fig|83333.1.peg.490 | -
CustomReaction | Phosphatidylglycerophosphate ditetradecanoyl + H2O → Phosphatidylglycerol ditetradecanoyl + Phosphate | periplasm | - | fig|83333.1.peg.415 or fig|83333.1.peg.1265 | -
CustomReaction | Phosphatidylglycerophosphate ditetradec-7-enoyl + H2O → Phosphatidylglycerol ditetradec-7-enoyl + Phosphate | periplasm | - | fig|83333.1.peg.415 or fig|83333.1.peg.1265 | -
CustomReaction | Phosphatidylglycerophosphate dihexadecanoyl + H2O → Phosphate + Phosphatidylglycerol dihexadecanoyl | periplasm | 3.1.3.27 | fig|83333.1.peg.415 or fig|83333.1.peg.1265 | -
CustomReaction | H2O + Phosphatidylglycerophosphate dihexadec-9-enoyl → Phosphatidylglycerol dihexadec-9-enoyl + Phosphate | periplasm | 3.1.3.27 | fig|83333.1.peg.415 or fig|83333.1.peg.1265 | -
CustomReaction | H2O + Phosphatidylglycerophosphate dioctadecanoyl → Phosphatidylglycerol dioctadecanoyl + Phosphate | periplasm | 3.1.3.27 | fig|83333.1.peg.415 or fig|83333.1.peg.1265 | -
CustomReaction | H2O + Phosphatidylglycerophosphate dioctadec-11-enoyl → Phosphatidylglycerol dioctadec-11-enoyl + Phosphate | periplasm | 3.1.3.27 | fig|83333.1.peg.415 or fig|83333.1.peg.1265 | -
CustomReaction | H2O + phosphatidylethanolamine didodecanoyl → H+ + 2-Acyl-sn-glycero-3-phosphoethanolamine dodecanoyl + ddca | periplasm | - | fig|83333.1.peg.3746 | -
CustomReaction | phosphatidylethanolamine ditetradecanoyl + H2O → H+ + Myristic acid + 2-Acyl-sn-glycero-3-phosphoethanolamine tetradecanoyl | periplasm | - | fig|83333.1.peg.3746 | -
CustomReaction | H2O + phosphatidylethanolamine ditetradec-7-enoyl → H+ + tetradecenoate + 2-Acyl-sn-glycero-3-phosphoethanolamine tetradec-7-enoyl | periplasm | - | fig|83333.1.peg.3746 | -
CustomReaction | phosphatidylethanolamine dihexadecanoyl + H2O → H+ + 2-Acyl-sn-glycero-3-phosphoethanolamine (n-C16:0) + Palmitate | periplasm | 3.1.1.32 | fig|83333.1.peg.3746 | -
CustomReaction | H2O + phosphatidylethanolamine dihexadec-9enoyl → hexadecenoate + 2-Acyl-sn-glycero-3-phosphoethanolamine hexadec-9-enoyl + H+ | periplasm | - | fig|83333.1.peg.3746 | -
CustomReaction | phosphatidylethanolamine dioctadecanoyl + H2O → ocdca + H+ + 2-Acyl-sn-glycero-3-phosphoethanolamine (n-C18:0) | periplasm | 3.1.1.32 | fig|83333.1.peg.3746 | -
CustomReaction | phosphatidylethanolamine dioctadec-11-enoyl + H2O → 2-Acyl-sn-glycero-3-phosphoethanolamine octadec-11-enoyl + H+ + octadecenoate | periplasm | - | fig|83333.1.peg.3746 | -
CustomReaction | H2O + phosphatidylethanolamine didodecanoyl → H+ + ddca + 1-Acyl-sn-glycero-3-phosphoethanolamine dodecanoyl | periplasm | - | fig|83333.1.peg.3746 | -
CustomReaction | H2O + 1-Acyl-sn-glycero-3-phosphoethanolamine dodecanoyl → H+ + Glycerophosphoethanolamine + ddca | periplasm | - | fig|83333.1.peg.490 | -
CustomReaction | H2O + Glycerophosphoethanolamine → Glycerol-3-phosphate + H+ + Aminoethanol | periplasm | 3.1.4.2, 3.1.4.46 | fig|83333.1.peg.2212 | -
CustomReaction | phosphatidylethanolamine ditetradecanoyl + H2O → H+ + Myristic acid + 1-Acyl-sn-glycero-3-phosphoethanolamine tetradecanoyl | periplasm | - | fig|83333.1.peg.3746 | -
CustomReaction | H2O + 1-Acyl-sn-glycero-3-phosphoethanolamine tetradecanoyl → H+ + Myristic acid + Glycerophosphoethanolamine | periplasm | - | fig|83333.1.peg.490 | -
CustomReaction | H2O + phosphatidylethanolamine ditetradec-7-enoyl → H+ + 1-Acyl-sn-glycero-3-phosphoethanolamine tetradec-7-enoyl + tetradecenoate | periplasm | - | fig|83333.1.peg.3746 | -
CustomReaction | H2O + 1-Acyl-sn-glycero-3-phosphoethanolamine tetradec-7-enoyl → H+ + Glycerophosphoethanolamine + tetradecenoate | periplasm | - | fig|83333.1.peg.490 | -
CustomReaction | phosphatidylethanolamine dihexadecanoyl + H2O → 1-Acyl-sn-glycero-3-phosphoethanolamine hexadecanoyl + H+ + Palmitate | periplasm | - | fig|83333.1.peg.3746 | -
CustomReaction | 1-Acyl-sn-glycero-3-phosphoethanolamine hexadecanoyl + H2O → H+ + Glycerophosphoethanolamine + Palmitate | periplasm | - | fig|83333.1.peg.490 | -
CustomReaction | H2O + phosphatidylethanolamine dihexadec-9enoyl → hexadecenoate + H+ + 1-Acyl-sn-glycero-3-phosphoethanolamine hexadec-9-enoyl | periplasm | - | fig|83333.1.peg.3746 | -
CustomReaction | 1-Acyl-sn-glycero-3-phosphoethanolamine hexadec-9-enoyl + H2O → hexadecenoate + H+ + Glycerophosphoethanolamine | periplasm | - | fig|83333.1.peg.490 | -
CustomReaction | phosphatidylethanolamine dioctadecanoyl + H2O → ocdca + H+ + L-2-Lysophosphatidylethanolamine | periplasm | - | fig|83333.1.peg.3746 | -
CustomReaction | L-2-Lysophosphatidylethanolamine + H2O → ocdca + H+ + Glycerophosphoethanolamine | periplasm | - | fig|83333.1.peg.490 | -
CustomReaction | phosphatidylethanolamine dioctadec-11-enoyl + H2O → 1-Acyl-sn-glycero-3-phosphoethanolamine (n-C18:1) + H+ + octadecenoate | periplasm | - | fig|83333.1.peg.3746 | -
CustomReaction | 1-Acyl-sn-glycero-3-phosphoethanolamine (n-C18:1) + H2O → H+ + Glycerophosphoethanolamine + octadecenoate | periplasm | - | fig|83333.1.peg.490 | -

Subsystem: Glycerophospholipid metabolism